One subsystem of SRR9220542.asm1 (Gibbons-Lab/2021_microbiome_course_data), a genome-scale metabolic model of an organism or community that the file does not name: 4 reactions and 3 genes.
The model file names no subsystems; reactions are grouped by the subsystem or pathway that their identifiers have in BiGG, VMH, KEGG or MetaCyc, so a group may be only a fragment of its pathway.

1. Dehydrogluconokinase, EC 2.7.1.13
   2-Dehydro-D-gluconate + ATP + 2 H+ -> 6-Phospho-2-dehydro-D-gluconate + ADP  (cytosol)
   Genes: k141_81_7

2. Phosphogluconate 2 dehydrogenase, EC 1.1.1.43
   6-Phospho-2-dehydro-D-gluconate + NADPH <-> 6-Phospho-D-gluconate + 2 H+ + NADP+  (cytosol)
   Genes: k141_258_17

3. Gluconate 2 dehydrogenase  periplasm
   D-Gluconate [periplasm] + Ubiquinone-8 [cytosol] <-> 2-Dehydro-D-gluconate [periplasm] + Ubiquinol-8 [cytosol]

4. PDH2
   CoA + FMN C17H19N4O9P + H+ + Pyruvate -> Acetyl-CoA + CO2 + Reduced FMN  (cytosol)
   Genes: k141_205_7

Subsystem: Glycolysis